Pathway: Novobiocin biosynthesis - Escherichia coli O25b:K100:H4-ST131 EC958 (UPEC)
KEGG pathway ecos00401
Organism: Escherichia coli O25b:K100:H4-ST131 EC958 (UPEC) (Prokaryotes > Bacteria > Enterobacteria > Escherichia)
Projected from a reference pathway through KEGG orthologs, so not all of it need apply to this organism.
Class: Metabolism > Biosynthesis of other secondary metabolites

## Reactions
L-Tyrosine <=> 3-(4-Hydroxyphenyl)pyruvate. L-Tyrosine + 2-Oxoglutarate <=> 3-(4-Hydroxyphenyl)pyruvate + L-Glutamate (R00734, EC 2.6.1.1, 2.6.1.57, 2.6.1.9). Catalysed by aspartate aminotransferase: aspC (EC958_1139); histidinol-phosphate aminotransferase: hisC (EC958_2362); aromatic-amino-acid transaminase: tyrB (EC958_4515).
Prephenate => 3-(4-Hydroxyphenyl)pyruvate. Prephenate + NAD+ <=> 3-(4-Hydroxyphenyl)pyruvate + CO2 + NADH + H+ (R01728, EC 1.3.1.12). Catalysed by chorismate mutase / prephenate dehydrogenase: tyrA (EC958_2902).
